A KEGG organism pathway
Organism: Azospirillum thiophilum (Prokaryotes > Bacteria > Alphaproteobacteria > Azospirillum) (part 3 of 10)
Genes are placed on KEGG's reference pathway by orthology. The organism may not use every step.

Reaction sequence 19
Step 4: N-Acetyl-L-glutamate 5-semialdehyde <=> N-Acetylornithine. N-Acetylornithine + 2-Oxoglutarate <=> N-Acetyl-L-glutamate 5-semialdehyde + L-Glutamate (R02283, EC 2.6.1.11). Catalysed by acetylornithine/N-succinyldiaminopimelate aminotransferase: AL072_06090.
Step 5: N-Acetylornithine <=> L-Ornithine. N-Acetylornithine + H2O <=> Acetate + L-Ornithine (R00669, EC 3.5.1.16). Catalysed by acetylornithine deacetylase: AL072_15205, AL072_18735, AL072_21295. Alternatively: N-Acetylornithine + L-Glutamate <=> L-Ornithine + N-Acetyl-L-glutamate (R02282, EC 2.3.1.35). Catalysed by glutamate N-acetyltransferase / amino-acid N-acetyltransferase: AL072_02250.

Reaction sequence 20
Step 1: Uracil <=> 5,6-Dihydrouracil. 5,6-Dihydrouracil + NAD+ <=> Uracil + NADH + H+ (R00977, EC 1.3.1.1). Catalysed by dihydropyrimidine dehydrogenase (NAD+) subunit PreT: AL072_24820; dihydropyrimidine dehydrogenase (NAD+) subunit PreA: AL072_24815.
Step 2: 5,6-Dihydrouracil <=> 3-Ureidopropionate. 5,6-Dihydrouracil + H2O <=> 3-Ureidopropionate (R02269, EC 3.5.2.2). Catalysed by dihydropyrimidinase: AL072_16885, AL072_24800, AL072_27295.
Step 3: 3-Ureidopropionate <=> beta-Alanine. 3-Ureidopropionate + H2O <=> beta-Alanine + CO2 + Ammonia (R00905, EC 3.5.1.6). Catalysed by beta-ureidopropionase / N-carbamoyl-L-amino-acid hydrolase: AL072_15170, AL072_24810.
Step 4: New starting compound: Thymine <=> (R)-5,6-Dihydrothymine. (R)-5,6-Dihydrothymine + NAD+ <=> Thymine + NADH + H+ (R11026, EC 1.3.1.1). Catalysed by dihydropyrimidine dehydrogenase (NAD+) subunit PreT: AL072_24820; dihydropyrimidine dehydrogenase (NAD+) subunit PreA: AL072_24815.
Step 5: (R)-5,6-Dihydrothymine <=> (R)-3-Ureidoisobutyrate. (R)-5,6-Dihydrothymine + H2O <=> (R)-3-Ureidoisobutyrate (R03055, EC 3.5.2.2). Catalysed by dihydropyrimidinase: AL072_16885, AL072_24800, AL072_27295.
Step 6: (R)-3-Ureidoisobutyrate <=> (R)-3-Amino-2-methylpropanoate. (R)-3-Ureidoisobutyrate + H2O <=> (R)-3-Amino-2-methylpropanoate + CO2 + Ammonia (R04666, EC 3.5.1.6). Catalysed by beta-ureidopropionase / N-carbamoyl-L-amino-acid hydrolase: AL072_15170, AL072_24810.

Reaction sequence 21
Step 1: Acetyl-CoA + Oxaloacetate <=> Citrate. Reaction R00351 (gltA, AL072_18825, AL072_22395, AL072_10155), as in step 1 of reaction sequence 5.
Step 2: Citrate <=> cis-Aconitate. Reaction R01325 (AL072_16720, AL072_06765), as in step 2 of reaction sequence 5.
Step 3: cis-Aconitate <=> Isocitrate. Reaction R01900 (AL072_16720, AL072_06765), as in step 2 of reaction sequence 5.
Step 4: Isocitrate <=> Glyoxylate. Isocitrate <=> Succinate + Glyoxylate (R00479, EC 4.1.3.1). Catalysed by isocitrate/methylisocitrate lyase: AL072_23530.
Step 5: Acetyl-CoA + Glyoxylate <=> (S)-Malate. (S)-Malate + CoA <=> Acetyl-CoA + H2O + Glyoxylate (R00472, EC 2.3.3.9). Catalysed by malate synthase: AL072_05955, AL072_15760.
Step 6: (S)-Malate <=> Oxaloacetate. Reaction R00342 (AL072_02315), as in step 10 of reaction sequence 5.

Reaction sequence 22
Step 1: D-Glucose 1-phosphate <=> ADP-glucose. ATP + D-Glucose 1-phosphate <=> Diphosphate + ADP-glucose (R00948, EC 2.7.7.27). Catalysed by glucose-1-phosphate adenylyltransferase: glgC (AL072_02885).
Step 2: ADP-glucose <=> Amylose. ADP-glucose + Amylose <=> ADP + Amylose (R02421, EC 2.4.1.21). Catalysed by starch synthase: AL072_02890.
Step 3: Amylose <=> Starch (R02110, EC 2.4.1.18). Catalysed by 1,4-alpha-glucan branching enzyme: AL072_21415.
Step 4: Starch <=> Maltodextrin. Starch + n H2O <=> (n+1) Maltodextrin (R11261, EC 3.2.1.68). Catalysed by isoamylase: AL072_15285, AL072_21400.
Step 5: Maltodextrin <=> 1-alpha-D-[(1->4)-alpha-D-Glucosyl](n-1)-alpha-D-glucopyranoside (R01824, EC 5.4.99.15). Catalysed by (1->4)-alpha-D-glucan 1-alpha-D-glucosylmutase: AL072_19800.
Step 6: 1-alpha-D-[(1->4)-alpha-D-Glucosyl](n-1)-alpha-D-glucopyranoside <=> alpha,alpha-Trehalose. 1-alpha-D-[(1->4)-alpha-D-Glucosyl](n-1)-alpha-D-glucopyranoside + H2O <=> alpha,alpha-Trehalose + Maltodextrin (R11256, EC 3.2.1.141). Catalysed by maltooligosyltrehalose trehalohydrolase: AL072_09830.

Reaction sequence 23
Step 1: UDP <=> dUDP. Reaction R02018 (AL072_02400, AL072_10130, AL072_10125), as in step 7 of reaction sequence 14.
Step 2: dUDP <=> dUTP. Reaction R02331 (ndk), as in step 8 of reaction sequence 14.
Step 3: dUTP <=> dUMP. dUTP + H2O <=> dUMP + Diphosphate (R02100, EC 3.6.1.23). Catalysed by dUTP diphosphatase: AL072_04120.
Step 4: dUMP <=> dTMP. 5,10-Methylenetetrahydrofolate + dUMP + NADPH + H+ <=> Tetrahydrofolate + dTMP + NADP+ (R06613, EC 2.1.1.148). Catalysed by thymidylate synthase (FAD): AL072_13975.
Step 5: dTMP <=> dTDP. ATP + dTMP <=> ADP + dTDP (R02094, EC 2.7.4.9). Catalysed by dTMP kinase: AL072_10665.
Step 6: dTDP <=> dTTP. ATP + dTDP <=> ADP + dTTP (R02093, EC 2.7.4.6). Catalysed by nucleoside-diphosphate kinase: ndk.

Reaction sequence 24 (genes listed for only part of it)
Step 1: AMP <=> IMP. Reaction R00181. No gene is listed for this step.
Step 2: IMP <=> Inosine. IMP + H2O <=> Inosine + Orthophosphate (R01126, EC 3.1.3.5). Catalysed by 5'/3'-nucleotidase: AL072_11910; 5'-nucleotidase / UDP-sugar diphosphatase: AL072_17165.
Step 3: From the substrate of step 1: AMP <=> Adenosine. AMP + H2O <=> Adenosine + Orthophosphate (R00183, EC 3.1.3.5). Catalysed by 5'/3'-nucleotidase: AL072_11910; 5'-nucleotidase / UDP-sugar diphosphatase: AL072_17165.
Step 4: Adenosine <=> Inosine. Adenosine + H2O <=> Inosine + Ammonia (R01560, EC 3.5.4.4). Catalysed by adenosine deaminase: AL072_03985; purine-nucleoside/S-methyl-5'-thioadenosine phosphorylase / adenosine deaminase: AL072_07800.
Step 5: Inosine <=> Hypoxanthine. Inosine + Orthophosphate <=> Hypoxanthine + alpha-D-Ribose 1-phosphate (R01863, EC 2.4.2.1). Catalysed by purine-nucleoside phosphorylase: AL072_21380; purine-nucleoside/S-methyl-5'-thioadenosine phosphorylase / adenosine deaminase: AL072_07800.
Step 6: Hypoxanthine <=> Xanthine. Hypoxanthine + NAD+ + H2O <=> Xanthine + NADH + H+ (R01768, EC 1.17.1.4). Catalysed by xanthine dehydrogenase YagR molybdenum-binding subunit: AL072_19040, AL072_23640; xanthine dehydrogenase YagS FAD-binding subunit: AL072_19035, AL072_23635; xanthine dehydrogenase small subunit: AL072_14460; xanthine dehydrogenase YagT iron-sulfur-binding subunit: AL072_19030, AL072_23630.
Step 7: Xanthine <=> Urate. Xanthine + NAD+ + H2O <=> Urate + NADH + H+ (R02103, EC 1.17.1.4). Catalysed by xanthine dehydrogenase YagR molybdenum-binding subunit: AL072_19040, AL072_23640; xanthine dehydrogenase YagS FAD-binding subunit: AL072_19035, AL072_23635; xanthine dehydrogenase small subunit: AL072_14460; xanthine dehydrogenase YagT iron-sulfur-binding subunit: AL072_19030, AL072_23630.

Reaction sequence 25
Step 1: IMP <=> Xanthosine 5'-phosphate. IMP + NAD+ + H2O <=> Xanthosine 5'-phosphate + NADH + H+ (R01130, EC 1.1.1.205). Catalysed by IMP dehydrogenase: AL072_08460.
Step 2: Xanthosine 5'-phosphate <=> GMP. ATP + Xanthosine 5'-phosphate + Ammonia <=> AMP + Diphosphate + GMP (R01230, EC 6.3.5.2). Catalysed by GMP synthase (glutamine-hydrolysing): guaA (AL072_10225), AL072_17170. Alternatively: ATP + Xanthosine 5'-phosphate + L-Glutamine + H2O <=> AMP + Diphosphate + GMP + L-Glutamate (R01231, EC 6.3.5.2). Catalysed by GMP synthase (glutamine-hydrolysing): guaA, AL072_17170.
Step 3: GMP <=> GDP. ATP + GMP <=> ADP + GDP (R00332, EC 2.7.4.8). Catalysed by guanylate kinase: AL072_11580.
Step 4: GDP <=> GTP. ATP + GDP <=> ADP + GTP (R00330, EC 2.7.4.6). Catalysed by nucleoside-diphosphate kinase: ndk.

Reaction sequence 26
Step 1: UMP <=> UDP. ATP + UMP <=> ADP + UDP (R00158, EC 2.7.4.22). Catalysed by uridylate kinase: pyrH (AL072_12690).
Step 2: UDP <=> UTP. ATP + UDP <=> ADP + UTP (R00156, EC 2.7.4.6). Catalysed by nucleoside-diphosphate kinase: ndk.
Step 3: UTP <=> CTP. ATP + UTP + Ammonia <=> ADP + Orthophosphate + CTP (R00571, EC 6.3.4.2). Catalysed by CTP synthase: AL072_12880. Alternatively: ATP + UTP + L-Glutamine + H2O <=> ADP + Orthophosphate + CTP + L-Glutamate (R00573, EC 6.3.4.2). Catalysed by CTP synthase: AL072_12880.
Step 4: CTP <=> CDP. ATP + CDP <=> ADP + CTP (R00570, EC 2.7.4.6). Catalysed by nucleoside-diphosphate kinase: ndk.

Reaction sequence 27
Step 1: D-Glucuronate <=> D-Fructuronate (R01482, EC 5.3.1.12). Catalysed by glucuronate isomerase: AL072_24855.
Step 2: D-Fructuronate <=> D-Mannonate. D-Mannonate + NAD+ <=> D-Fructuronate + NADH + H+ (R02454, EC 1.1.1.57). Catalysed by fructuronate reductase: AL072_18195, AL072_28955.
Step 3: D-Mannonate <=> 2-Dehydro-3-deoxy-D-gluconate. D-Mannonate <=> 2-Dehydro-3-deoxy-D-gluconate + H2O (R05606, EC 4.2.1.8). Catalysed by mannonate dehydratase: AL072_18200, AL072_28930.
Step 4: 2-Dehydro-3-deoxy-D-gluconate <=> 2-Dehydro-3-deoxy-6-phospho-D-gluconate. ATP + 2-Dehydro-3-deoxy-D-gluconate <=> ADP + 2-Dehydro-3-deoxy-6-phospho-D-gluconate (R01541, EC 2.7.1.45). Catalysed by 2-dehydro-3-deoxygluconokinase: AL072_24840.
Step 5: 2-Dehydro-3-deoxy-6-phospho-D-gluconate <=> Pyruvate + D-Glyceraldehyde 3-phosphate. 2-Dehydro-3-deoxy-6-phospho-D-gluconate <=> D-Glyceraldehyde 3-phosphate + Pyruvate (R05605, EC 4.1.2.14). Catalysed by 2-dehydro-3-deoxyphosphogluconate aldolase / (4S)-4-hydroxy-2-oxoglutarate aldolase: AL072_28870.

Reaction sequence 28
Step 1: L-Tyrosine <=> 3-(4-Hydroxyphenyl)pyruvate. L-Tyrosine + 2-Oxoglutarate <=> 3-(4-Hydroxyphenyl)pyruvate + L-Glutamate (R00734, EC 2.6.1.1, 2.6.1.57, 2.6.1.9). Catalysed by aspartate aminotransferase: AL072_05305; histidinol-phosphate aminotransferase: AL072_13290, AL072_20525; aromatic-amino-acid transaminase: AL072_17280.
Step 2: 3-(4-Hydroxyphenyl)pyruvate <=> Homogentisate. 3-(4-Hydroxyphenyl)pyruvate + Oxygen <=> Homogentisate + CO2 (R02521, EC 1.13.11.27). Catalysed by 4-hydroxyphenylpyruvate dioxygenase: AL072_25515.
Step 3: Homogentisate <=> 4-Maleylacetoacetate. Homogentisate + Oxygen <=> 4-Maleylacetoacetate (R02519, EC 1.13.11.5). Catalysed by homogentisate 1,2-dioxygenase: AL072_06600, AL072_23070.
Step 4: 4-Maleylacetoacetate <=> 4-Fumarylacetoacetate (R03181, EC 5.2.1.2). Catalysed by maleylacetoacetate isomerase: AL072_05120, AL072_06655, AL072_21240.
Step 5: 4-Fumarylacetoacetate <=> Acetoacetate + Fumarate. Acetoacetate + Fumarate <=> 4-Fumarylacetoacetate + H2O (R01364, EC 3.7.1.2). Catalysed by fumarylacetoacetate (FAA) hydrolase: AL072_06605.

Reaction sequence 29
Step 1: L-Histidine <=> Urocanate. L-Histidine <=> Urocanate + Ammonia (R01168, EC 4.3.1.3). Catalysed by histidine ammonia-lyase: AL072_14600.
Step 2: Urocanate <=> 4-Imidazolone-5-propanoate. 4-Imidazolone-5-propanoate <=> Urocanate + H2O (R02914, EC 4.2.1.49). Catalysed by urocanate hydratase: AL072_14620.
Step 3: 4-Imidazolone-5-propanoate <=> N-Formimino-L-glutamate. 4-Imidazolone-5-propanoate + H2O <=> N-Formimino-L-glutamate (R02288, EC 3.5.2.7). Catalysed by imidazolonepropionase: AL072_14610.
Step 4: N-Formimino-L-glutamate <=> N-Formyl-L-glutamate. N-Formimino-L-glutamate + H2O <=> N-Formyl-L-glutamate + Ammonia (R02286, EC 3.5.3.13). Catalysed by formimidoylglutamate deiminase: AL072_14605, AL072_21290.
Step 5: N-Formyl-L-glutamate <=> L-Glutamate. N-Formyl-L-glutamate + H2O <=> Formate + L-Glutamate (R00525, EC 3.5.1.68). Catalysed by N-formylglutamate deformylase: AL072_13150, AL072_14595.

Reaction sequence 30
Step 1: L-Valine <=> 3-Methyl-2-oxobutanoic acid. Reaction R01214 (AL072_05235, AL072_14685), as in step 5 of reaction sequence 6.
Step 2: 3-Methyl-2-oxobutanoic acid <=> 2-Dehydropantoate. 5,10-Methylenetetrahydrofolate + 3-Methyl-2-oxobutanoic acid + H2O <=> Tetrahydrofolate + 2-Dehydropantoate (R01226, EC 2.1.2.11). Catalysed by 3-methyl-2-oxobutanoate hydroxymethyltransferase: AL072_14005.
Step 3: 2-Dehydropantoate <=> (R)-Pantoate. (R)-Pantoate + NADP+ <=> 2-Dehydropantoate + NADPH + H+ (R02472, EC 1.1.1.169). Catalysed by 2-dehydropantoate 2-reductase: AL072_15175, AL072_20845, AL072_22070, AL072_30285.
Step 4: New starting compound: L-Aspartate <=> beta-Alanine. L-Aspartate <=> beta-Alanine + CO2 (R00489, EC 4.1.1.11). Catalysed by aspartate 1-decarboxylase: AL072_22180.
Step 5: (R)-Pantoate + beta-Alanine <=> Pantothenate. ATP + (R)-Pantoate + beta-Alanine <=> AMP + Diphosphate + Pantothenate (R02473, EC 6.3.2.1). Catalysed by pantoate--beta-alanine ligase: AL072_22705.

Reaction sequence 31
Step 1: Pantothenate <=> D-4'-Phosphopantothenate. ATP + Pantothenate <=> ADP + D-4'-Phosphopantothenate (R03018, EC 2.7.1.33). Catalysed by type III pantothenate kinase: AL072_08260.
Step 2: D-4'-Phosphopantothenate <=> (R)-4'-Phosphopantothenoyl-L-cysteine. CTP + D-4'-Phosphopantothenate + L-Cysteine <=> CMP + Diphosphate + (R)-4'-Phosphopantothenoyl-L-cysteine (R04231, EC 6.3.2.5). Catalysed by phosphopantothenoylcysteine decarboxylase / phosphopantothenate---cysteine ligase: AL072_04115.
Step 3: (R)-4'-Phosphopantothenoyl-L-cysteine <=> Pantetheine 4'-phosphate. (R)-4'-Phosphopantothenoyl-L-cysteine <=> Pantetheine 4'-phosphate + CO2 (R03269, EC 4.1.1.36). Catalysed by phosphopantothenoylcysteine decarboxylase / phosphopantothenate---cysteine ligase: AL072_04115.
Step 4: Pantetheine 4'-phosphate <=> Dephospho-CoA. ATP + Pantetheine 4'-phosphate <=> Diphosphate + Dephospho-CoA (R03035, EC 2.7.7.3). Catalysed by pantetheine-phosphate adenylyltransferase: AL072_12815.
Step 5: Dephospho-CoA <=> CoA. ATP + Dephospho-CoA <=> ADP + CoA (R00130, EC 2.7.1.24). Catalysed by dephospho-CoA kinase: AL072_04535.

Reaction sequence 32
Step 1: D-Galactonate <=> 2-Dehydro-3-deoxy-D-galactonate. D-Galactonate <=> 2-Dehydro-3-deoxy-D-galactonate + H2O (R03033, EC 4.2.1.6). Catalysed by galactonate dehydratase: AL072_26840.
Step 2: 2-Dehydro-3-deoxy-D-galactonate <=> 2-Dehydro-3-deoxy-6-phospho-D-galactonate. ATP + 2-Dehydro-3-deoxy-D-galactonate <=> ADP + 2-Dehydro-3-deoxy-6-phospho-D-galactonate (R03387, EC 2.7.1.58). Catalysed by 2-dehydro-3-deoxygalactonokinase: AL072_15650.
Step 3: 2-Dehydro-3-deoxy-6-phospho-D-galactonate <=> D-Glyceraldehyde 3-phosphate. 2-Dehydro-3-deoxy-6-phospho-D-galactonate <=> Pyruvate + D-Glyceraldehyde 3-phosphate (R01064, EC 4.1.2.21). Catalysed by 2-dehydro-3-deoxyphosphogalactonate aldolase: AL072_15645.
Step 4: D-Glyceraldehyde 3-phosphate <=> 3-Phospho-D-glyceroyl phosphate. Reaction R01061 (gapA), as in step 3 of reaction sequence 3.
Step 5: 3-Phospho-D-glyceroyl phosphate <=> 3-Phospho-D-glycerate. Reaction R01512 (pgk), as in step 2 of reaction sequence 3.

Reaction sequence 33
Step 1: D-Glucose 1-phosphate <=> UDP-glucose. UTP + D-Glucose 1-phosphate <=> Diphosphate + UDP-glucose (R00289, EC 2.7.7.9). Catalysed by UTP--glucose-1-phosphate uridylyltransferase: AL072_23690.
Step 2: UDP-glucose <=> Amylose. UDP-glucose + Amylose <=> UDP + Amylose (R00292, EC 2.4.1.11). Catalysed by glycogen synthase: AL072_14365, AL072_31570.
Step 3: From the substrate of step 1: D-Glucose 1-phosphate <=> ADP-glucose. Reaction R00948 (glgC), as in step 1 of reaction sequence 22.
Step 4: ADP-glucose <=> Amylose. Reaction R02421 (AL072_02890), as in step 2 of reaction sequence 22.
Step 5: Amylose <=> Starch. Reaction R02110 (AL072_21415), as in step 3 of reaction sequence 22.

Reaction sequence 34
Step 1: GTP <=> (8S)-3',8-Cyclo-7,8-dihydroguanosine 5'-triphosphate. GTP + S-Adenosyl-L-methionine + Reduced acceptor <=> (8S)-3',8-Cyclo-7,8-dihydroguanosine 5'-triphosphate + 5'-Deoxyadenosine + L-Methionine + Acceptor (R09394, EC 4.1.99.22). Catalysed by GTP 3',8-cyclase: AL072_00745.
Step 2: (8S)-3',8-Cyclo-7,8-dihydroguanosine 5'-triphosphate <=> Precursor Z. (8S)-3',8-Cyclo-7,8-dihydroguanosine 5'-triphosphate + H2O <=> Precursor Z + Diphosphate (R11372, EC 4.6.1.17). Catalysed by cyclic pyranopterin monophosphate synthase: moaC (AL072_11610).
Step 3: Precursor Z <=> Molybdopterin. Precursor Z + 2 Thiocarboxy-[sulfur-carrier protein] <=> Molybdopterin + 2 Sulfur-carrier protein (R09395, EC 2.8.1.12). Catalysed by molybdopterin synthase catalytic subunit: AL072_12375.
Step 4: Molybdopterin <=> Adenylated molybdopterin. ATP + Molybdopterin <=> Diphosphate + Adenylated molybdopterin (R09726, EC 2.7.7.75). Catalysed by molybdopterin adenylyltransferase: AL072_28750; molybdopterin adenylyltransferase: AL072_17315.
Step 5: Adenylated molybdopterin <=> Molybdoenzyme molybdenum cofactor. Adenylated molybdopterin + Molybdate <=> Molybdoenzyme molybdenum cofactor + AMP + H2O (R09735, EC 2.10.1.1). Catalysed by molybdopterin molybdotransferase: AL072_06840, AL072_06845, AL072_10025, AL072_11605, AL072_12385.

Reaction sequence 35
Step 1: D-Fructose 6-phosphate <=> D-Mannose 6-phosphate. D-Mannose 6-phosphate <=> D-Fructose 6-phosphate (R00772, EC 5.3.1.8). Catalysed by mannose-1-phosphate guanylyltransferase / mannose-6-phosphate isomerase: cpsB (AL072_32385).
Step 2: D-Mannose 6-phosphate <=> D-Mannose 1-phosphate (R01818, EC 5.4.2.8). Catalysed by phosphomannomutase: AL072_23700.
Step 3: D-Mannose 1-phosphate <=> GDP-mannose. GTP + D-Mannose 1-phosphate <=> Diphosphate + GDP-mannose (R00885, EC 2.7.7.13). Catalysed by mannose-1-phosphate guanylyltransferase / mannose-6-phosphate isomerase: cpsB.
Step 4: GDP-mannose <=> GDP-4-dehydro-6-deoxy-D-mannose. GDP-mannose <=> GDP-4-dehydro-6-deoxy-D-mannose + H2O (R00888, EC 4.2.1.47). Catalysed by GDPmannose 4,6-dehydratase: AL072_31675, AL072_31680.
Step 5: GDP-4-dehydro-6-deoxy-D-mannose <=> GDP-4-amino-4,6-dideoxy-alpha-D-mannose. GDP-4-amino-4,6-dideoxy-alpha-D-mannose + 2-Oxoglutarate <=> GDP-4-dehydro-6-deoxy-D-mannose + L-Glutamate (R10460, EC 2.6.1.102). Catalysed by perosamine synthetase: AL072_07680.

Reaction sequence 36
Step 1: IMP <=> N6-(1,2-Dicarboxyethyl)-AMP. GTP + IMP + L-Aspartate <=> GDP + Orthophosphate + N6-(1,2-Dicarboxyethyl)-AMP (R01135, EC 6.3.4.4). Catalysed by adenylosuccinate synthase: AL072_15800.
Step 2: N6-(1,2-Dicarboxyethyl)-AMP <=> AMP. N6-(1,2-Dicarboxyethyl)-AMP <=> Fumarate + AMP (R01083, EC 4.3.2.2). Catalysed by adenylosuccinate lyase: AL072_01025.
Step 3: AMP <=> ADP. ATP + AMP <=> 2 ADP (R00127, EC 2.7.4.3). Catalysed by adenylate kinase: AL072_01370.
Step 4: ADP <=> ATP. ATP + NDP <=> ADP + Nucleoside triphosphate (R00331, EC 2.7.4.6). Catalysed by nucleoside-diphosphate kinase: ndk.

Reaction sequence 37
Step 1: Glycine + Lipoylprotein <=> [Protein]-S8-aminomethyldihydrolipoyllysine + CO2 (R03425, EC 1.4.4.2). Catalysed by glycine cleavage system P protein (glycine dehydrogenase) subunit 1: AL072_12735; glycine cleavage system P protein (glycine dehydrogenase) subunit 2: AL072_12730.
Step 2: [Protein]-S8-aminomethyldihydrolipoyllysine + Tetrahydrofolate <=> Dihydrolipoylprotein + 5,10-Methylenetetrahydrofolate + Ammonia (R04125, EC 2.1.2.10). Catalysed by glycine cleavage system T protein (aminomethyltransferase): gcvT (AL072_12745).
Step 3: Dihydrolipoylprotein <=> Lipoylprotein. Dihydrolipoylprotein + NAD+ <=> Lipoylprotein + NADH + H+ (R03815, EC 1.8.1.4). Catalysed by dihydrolipoyl dehydrogenase: AL072_06405, AL072_12245, AL072_18795.
Step 4: From the substrate of step 2: Glycine + Tetrahydrofolate <=> Ammonia + 5,10-Methylenetetrahydrofolate. Glycine + Tetrahydrofolate + NAD+ <=> 5,10-Methylenetetrahydrofolate + Ammonia + CO2 + NADH + H+ (R01221, EC 1.4.1.27). Catalysed by glycine cleavage system P protein (glycine dehydrogenase) subunit 1: AL072_12735; glycine cleavage system P protein (glycine dehydrogenase) subunit 2: AL072_12730; dihydrolipoyl dehydrogenase: AL072_06405, AL072_12245, AL072_18795; glycine cleavage system T protein (aminomethyltransferase): gcvT; glycine cleavage system H protein: AL072_12740.

Reaction sequence 38
Step 1: 3-Methyl-2-oxobutanoic acid + Acetyl-CoA <=> alpha-Isopropylmalate. alpha-Isopropylmalate + CoA <=> Acetyl-CoA + 3-Methyl-2-oxobutanoic acid + H2O (R01213, EC 2.3.3.13). Catalysed by 2-isopropylmalate synthase: AL072_06865, AL072_07830.
Step 2: alpha-Isopropylmalate => (2R,3S)-3-Isopropylmalate. alpha-Isopropylmalate <=> 2-Isopropylmaleate + H2O (R03968, EC 4.2.1.33). Catalysed by 3-isopropylmalate/(R)-2-methylmalate dehydratase large subunit: AL072_06975, AL072_17930, AL072_27695; 3-isopropylmalate/(R)-2-methylmalate dehydratase small subunit: AL072_00405, AL072_17925, AL072_18875, AL072_27700. Then: (2R,3S)-3-Isopropylmalate <=> 2-Isopropylmaleate + H2O (R04001, EC 4.2.1.33). Catalysed by 3-isopropylmalate/(R)-2-methylmalate dehydratase large subunit: AL072_06975, AL072_17930, AL072_27695; 3-isopropylmalate/(R)-2-methylmalate dehydratase small subunit: AL072_00405, AL072_17925, AL072_18875, AL072_27700.
Step 3: (2R,3S)-3-Isopropylmalate <=> 4-Methyl-2-oxopentanoate. (2R,3S)-3-Isopropylmalate + NAD+ <=> (2S)-2-Isopropyl-3-oxosuccinate + NADH + H+ (R04426, EC 1.1.1.85). Catalysed by 3-isopropylmalate dehydrogenase: AL072_00400. Then: 4-Methyl-2-oxopentanoate + CO2 <=> (2S)-2-Isopropyl-3-oxosuccinate (R01652). Non-enzymatic.

Reaction sequence 39 (genes listed for only part of it)
Step 1: Acetyl-CoA <=> Malonyl-CoA. ATP + Acetyl-CoA + HCO3- <=> ADP + Orthophosphate + Malonyl-CoA (R00742, EC 6.4.1.2). Catalysed by acetyl-CoA carboxylase, biotin carboxylase subunit: AL072_09900, AL072_22020, AL072_25835; acetyl-CoA carboxylase carboxyl transferase subunit alpha: AL072_05945; acetyl-CoA carboxylase carboxyl transferase subunit beta: AL072_04075; acetyl-CoA carboxylase biotin carboxyl carrier protein: AL072_09895, AL072_22025, AL072_25780, AL072_25820.
Step 2: Malonyl-CoA <=> Malonyl-[acyl-carrier protein]. Malonyl-CoA + Acyl-carrier protein <=> CoA + Malonyl-[acyl-carrier protein] (R01626, EC 2.3.1.39). Catalysed by [acyl-carrier-protein] S-malonyltransferase: AL072_11395, AL072_22835.
Step 3: From the substrate of step 1: Acetyl-CoA <=> Acetyl-[acyl-carrier protein]. Reaction R01624. No gene is listed for this step.
Step 4: Acetyl-[acyl-carrier protein] + Malonyl-[acyl-carrier protein] <=> Acetoacetyl-[acp]. Reaction R04355 (AL072_18370, AL072_04860, AL072_11410, AL072_18385), as in step 1 of reaction sequence 1.
- Alternative to steps 3-4: Acetyl-CoA + Malonyl-[acyl-carrier protein] <=> Acetoacetyl-[acp]. Acetyl-CoA + Malonyl-[acyl-carrier protein] <=> Acetoacetyl-[acp] + CoA + CO2 (R10707, EC 2.3.1.180). Catalysed by 3-oxoacyl-[acyl-carrier-protein] synthase III: AL072_09390, AL072_19640, AL072_32165.

Reaction sequence 40
Step 1: Pyruvate + Thiamin diphosphate => 2-(alpha-Hydroxyethyl)thiamine diphosphate. Pyruvate + Thiamin diphosphate <=> 2-(alpha-Hydroxyethyl)thiamine diphosphate + CO2 (R00014, EC 1.2.4.1, 2.2.1.6). Catalysed by pyruvate dehydrogenase E1 component subunit alpha: AL072_12265; pyruvate dehydrogenase E1 component subunit beta: AL072_12260; pyruvate dehydrogenase E1 component: AL072_28090; acetolactate synthase I/II/III large subunit: AL072_08045, AL072_14440; acetolactate synthase I/III small subunit: AL072_08050.
Step 2: 2-(alpha-Hydroxyethyl)thiamine diphosphate + Enzyme N6-(lipoyl)lysine <=> [Dihydrolipoyllysine-residue acetyltransferase] S-acetyldihydrolipoyllysine + Thiamin diphosphate (R03270, EC 1.2.4.1). Catalysed by pyruvate dehydrogenase E1 component subunit alpha: AL072_12265; pyruvate dehydrogenase E1 component subunit beta: AL072_12260; pyruvate dehydrogenase E1 component: AL072_28090.
Step 3: [Dihydrolipoyllysine-residue acetyltransferase] S-acetyldihydrolipoyllysine => Acetyl-CoA + Enzyme N6-(dihydrolipoyl)lysine. Acetyl-CoA + Enzyme N6-(dihydrolipoyl)lysine <=> CoA + [Dihydrolipoyllysine-residue acetyltransferase] S-acetyldihydrolipoyllysine (R02569, EC 2.3.1.12). Catalysed by pyruvate dehydrogenase E2 component (dihydrolipoyllysine-residue acetyltransferase): AL072_00340, AL072_12255.
- Alternative to steps 1-3: Pyruvate <=> Acetyl-CoA. Pyruvate + CoA + NAD+ <=> Acetyl-CoA + CO2 + NADH + H+ (R00209, EC 1.2.1.104). Catalysed by pyruvate dehydrogenase E1 component subunit alpha: AL072_12265; pyruvate dehydrogenase E1 component subunit beta: AL072_12260; pyruvate dehydrogenase E1 component: AL072_28090; dihydrolipoyl dehydrogenase: AL072_06405, AL072_12245, AL072_18795; pyruvate dehydrogenase E2 component (dihydrolipoyllysine-residue acetyltransferase): AL072_00340, AL072_12255. Alternatively: 2 Reduced ferredoxin + Acetyl-CoA + CO2 + 2 H+ <=> 2 Oxidized ferredoxin + Pyruvate + CoA (R01196, EC 1.2.7.1). Catalysed by pyruvate-ferredoxin/flavodoxin oxidoreductase: AL072_16640. Alternatively: Pyruvate + CoA + Oxidized flavodoxin <=> Acetyl-CoA + CO2 + Reduced flavodoxin (R10866, EC 1.2.8.1). Catalysed by pyruvate-ferredoxin/flavodoxin oxidoreductase: AL072_16640.
Step 4: Enzyme N6-(dihydrolipoyl)lysine <=> Enzyme N6-(lipoyl)lysine. Reaction R07618 (AL072_06405, AL072_12245, AL072_18795), as in step 6 of reaction sequence 5.

Reaction sequence 41
Step 1: D-Glucose 1-phosphate <=> dTDP-glucose. dTTP + D-Glucose 1-phosphate <=> Diphosphate + dTDP-glucose (R02328, EC 2.7.7.24). Catalysed by glucose-1-phosphate thymidylyltransferase: AL072_32435.
Step 2: dTDP-glucose <=> dTDP-4-oxo-6-deoxy-D-glucose. dTDP-glucose <=> dTDP-4-oxo-6-deoxy-D-glucose + H2O (R06513, EC 4.2.1.46). Catalysed by dTDP-glucose 4,6-dehydratase: AL072_32445.
Step 3: dTDP-4-oxo-6-deoxy-D-glucose <=> dTDP-4-dehydro-beta-L-rhamnose (R06514, EC 5.1.3.13). Catalysed by dTDP-4-dehydrorhamnose 3,5-epimerase: AL072_32450.
Step 4: dTDP-4-dehydro-beta-L-rhamnose <=> dTDP-L-rhamnose. dTDP-L-rhamnose + NADP+ <=> dTDP-4-dehydro-beta-L-rhamnose + NADPH + H+ (R02777, EC 1.1.1.133). Catalysed by dTDP-4-dehydrorhamnose reductase: AL072_32440.

Reaction sequence 42
Step 1: Octanoyl-[acp] <=> [Lipoyl-carrier protein E2]-N6-octanoyl-L-lysine. Octanoyl-[acp] + Lipoyl-carrier protein E2 <=> [Lipoyl-carrier protein E2]-N6-octanoyl-L-lysine + Acyl-carrier protein (R12427, EC 2.3.1.181). Catalysed by lipoyl(octanoyl) transferase: AL072_06245.
Step 2: [Lipoyl-carrier protein E2]-N6-octanoyl-L-lysine <=> Enzyme N6-(dihydrolipoyl)lysine. [Lipoyl-carrier protein E2]-N6-octanoyl-L-lysine + [Fe-S] cluster scaffold protein carrying a [4Fe-4S]2+ cluster + 2 S-Adenosyl-L-methionine + 2 Reduced [2Fe-2S] ferredoxin + 8 H+ <=> Enzyme N6-(dihydrolipoyl)lysine + [Fe-S] cluster scaffold protein + 2 Hydrogen sulfide + 4 Fe2+ + 2 L-Methionine + 2 5'-Deoxyadenosine + 2 Oxidized [2Fe-2S] ferredoxin (R12423, EC 2.8.1.8). Catalysed by lipoyl synthase: AL072_00355, AL072_12235.
Step 3: From the substrate of step 1: Octanoyl-[acp] <=> [Glycine cleavage system H]-N6-octanoyl-L-lysine. Octanoyl-[acp] + Glycine cleavage system H <=> [Glycine cleavage system H]-N6-octanoyl-L-lysine + Acyl-carrier protein (R12428, EC 2.3.1.181). Catalysed by lipoyl(octanoyl) transferase: AL072_06245.
Step 4: [Glycine cleavage system H]-N6-octanoyl-L-lysine <=> Dihydrolipoylprotein. [Glycine cleavage system H]-N6-octanoyl-L-lysine + [Fe-S] cluster scaffold protein carrying a [4Fe-4S]2+ cluster + 2 S-Adenosyl-L-methionine + 2 Reduced [2Fe-2S] ferredoxin + 8 H+ <=> Dihydrolipoylprotein + [Fe-S] cluster scaffold protein + 2 Hydrogen sulfide + 4 Fe2+ + 2 L-Methionine + 2 5'-Deoxyadenosine + 2 Oxidized [2Fe-2S] ferredoxin (R12424, EC 2.8.1.8). Catalysed by lipoyl synthase: AL072_00355, AL072_12235.

Reaction sequence 43
Step 1: GMP <=> Guanosine. GMP + H2O <=> Guanosine + Orthophosphate (R01227, EC 3.1.3.5). Catalysed by 5'/3'-nucleotidase: AL072_11910; 5'-nucleotidase / UDP-sugar diphosphatase: AL072_17165.
Step 2: Guanosine <=> Guanine. Guanosine + Orthophosphate <=> Guanine + alpha-D-Ribose 1-phosphate (R02147, EC 2.4.2.1). Catalysed by purine-nucleoside phosphorylase: AL072_21380; purine-nucleoside/S-methyl-5'-thioadenosine phosphorylase / adenosine deaminase: AL072_07800.
Step 3: Guanine <=> Xanthine. Guanine + H2O <=> Xanthine + Ammonia (R01676, EC 3.5.4.3). Catalysed by guanine deaminase: AL072_25400.
Step 4: Xanthine <=> Urate. Reaction R02103 (AL072_19040, AL072_23640, AL072_19035, AL072_23635, AL072_14460, AL072_19030, AL072_23630), as in step 7 of reaction sequence 24.

Reaction sequence 44
Step 1: Ectoine <=> N(alpha)-Acetyl-L-2,4-diaminobutyrate. Ectoine + H2O <=> N(alpha)-Acetyl-L-2,4-diaminobutyrate (R09800, EC 3.5.4.44). Catalysed by ectoine hydrolase: AL072_17685.
Step 2: N(alpha)-Acetyl-L-2,4-diaminobutyrate <=> L-2,4-Diaminobutanoate. N(alpha)-Acetyl-L-2,4-diaminobutyrate + H2O <=> L-2,4-Diaminobutanoate + Acetate (R09801, EC 3.5.1.125). Catalysed by N2-acetyl-L-2,4-diaminobutanoate deacetylase: AL072_17690.
Step 3: L-2,4-Diaminobutanoate <=> L-Aspartate 4-semialdehyde. L-Glutamate + L-Aspartate 4-semialdehyde <=> 2-Oxoglutarate + L-2,4-Diaminobutanoate (R06977, EC 2.6.1.76). Catalysed by L-2,4-diaminobutyrate transaminase: AL072_17635.

The pathway described above: Metabolic pathways - Azospirillum thiophilum
KEGG pathway ati01100
